# Cardiolipin Biosynthesis CL(20:3(11Z,14Z,17Z)/20:5(5Z,8Z,11Z,14Z,17Z)/16:0/18:1(9Z)) (SMP0251713)

Organism: Homo sapiens
Category: Metabolite Pathway / Metabolic

## Summary
Cardiolipin (CL) is an important component of the inner mitochondrial membrane where it constitutes about 20% of the total lipid composition. It is essential for the optimal function of numerous enzymes that are involved in mitochondrial energy metabolism (Wikipedia). Cardiolipin biosynthesis occurs mainly in the mitochondria, but there also exists an alternative synthesis route for CDP-diacylglycerol that takes place in the endoplasmic reticulum. This second route may supplement this pathway. All membrane-localized enzymes are coloured dark green in the image. First, dihydroxyacetone phosphate (or glycerone phosphate) from glycolysis is used by the cytosolic enzyme glycerol-3-phosphate dehydrogenase [NAD(+)] to synthesize sn-glycerol 3-phosphate. Second, the mitochondrial outer membrane enzyme glycerol-3-phosphate acyltransferase esterifies an acyl-group to the sn-1 position of sn-glycerol 3-phosphate to form 1-acyl-sn-glycerol 3-phosphate (lysophosphatidic acid or LPA). Third, the enzyme 1-acyl-sn-glycerol-3-phosphate acyltransferase converts LPA into phosphatidic acid (PA or 1,2-diacyl-sn-glycerol 3-phosphate) by esterifying an acyl-group to the sn-2 position of the glycerol backbone. PA is then transferred to the inner mitochondrial membrane to continue cardiolipin synthesis. Fourth, magnesium-dependent phosphatidate cytidylyltransferase catalyzes the conversion of PA into CDP-diacylglycerol. Fifth, CDP-diacylglycerol--glycerol-3-phosphate 3-phosphatidyltransferase synthesizes phosphatidylglycerophosphate (PGP). Sixth, phosphatidylglycerophosphatase and protein-tyrosine phosphatase dephosphorylates PGP to form phosphatidylglycerol (PG). Last, cardiolipin synthase catalyzes the synthesis of cardiolipin by transferring a phosphatidyl group from a second CDP-diacylglycerol to PG. It requires a divalent metal cation cofactor.

## Proteins
Glycerol-3-phosphate dehydrogenase [NAD(+)], cytoplasmic (GPD1, P21695); 1-Acyl-sn-glycerol-3-phosphate acyltransferase epsilon (AGPAT5, Q9NUQ2); Phosphatidate cytidylyltransferase 2 (CDS2, O95674); CDP-diacylglycerol--glycerol-3-phosphate 3-phosphatidyltransferase, mitochondrial (PGS1, Q32NB8); Phosphatidylglycerophosphatase and protein-tyrosine phosphatase 1 (PTPMT1, Q8WUK0); Cardiolipin synthase (CRLS1, Q9UJA2); Glycerol-3-phosphate acyltransferase

## Genes in the diagram
GPAM

## Metabolites
CDP-DG(16:0/18:1(9Z)); Coenzyme A; Cytidine monophosphate; Cytidine triphosphate; Dihydroxyacetone phosphate; Eicosapentaenoyl-CoA; Eicosatrienoyl-CoA; Glycerol 3-phosphate; Hydrogen Ion; NAD; NADH; PG(16:0/16:0); Phosphate; Pyrophosphate; Water

## Reactions among these elements
1. Dihydroxyacetone phosphate + NADH => Glycerol 3-phosphate + NAD; enzyme: Glycerol-3-phosphate dehydrogenase [NAD(+)], cytoplasmic (GPD1)

## References
PMID 16678169, PMID 21173190, PMID 22409430, PMID 16460752, PMID 24549054, PMID 7772607, PMID 14702039, PMID 17974005